One subsystem of SRR9205890.asm1 (Gibbons-Lab/2021_microbiome_course_data), a genome-scale metabolic model of an organism or community that the file does not name: 13 reactions and 10 genes.
The model file names no subsystems; reactions are grouped by the subsystem or pathway that their identifiers have in BiGG, VMH, KEGG or MetaCyc, so a group may be only a fragment of its pathway.

reaction | equation | compartment | EC | gene rule | PMID
N-Acetylneuraminate pyruvate-lyase | N-Acetyl-D-mannosamine + H2O + Phosphoenolpyruvate ⇌ N-Acetylneuraminate + Phosphate | cytosol | 2.5.1.56 | k141_42_17 | -
Murein D,D-carboxypeptidase (murein5p3p) (periplasm) | H2O + Two linked disacharide pentapeptide and tripeptide murein units (uncrosslinked, middle of chain) → D-Alanine + Two linked disacharide tetrapeptide and tripeptide murein units (uncrosslinked, middle of chain) | periplasm | 3.4.16.4 | k141_35_137 or k141_8_25 | -
Murein L,D-carboxypeptidase (murein4p3p) (periplasm) | H2O + Two linked disacharide tetrapeptide and tripeptide murein units (uncrosslinked, middle of chain) → D-Alanine + Two linked disacharide tripeptide murein units (uncrosslinked, middle of chain) | periplasm | 3.4.17.13 | - | -
Murein polymerizing transglycosylase | 2 Undecaprenyl-diphospho-N-acetylmuramoyl-(N-acetylglucosamine)-L-ala-D-glu-meso-2,6-diaminopimeloyl-D-ala-D-ala [cytosol] → 2 H+ [cytosol] + Two linked disacharide pentapeptide murein units (uncrosslinked, middle of chain) [periplasm] + 2 Undecaprenyl diphosphate [cytosol] | several | - | k141_25_107 or k141_26_411 or k141_26_62 or k141_35_239 or (k141_25_107 and k141_35_239) or (k141_26_62 and k141_35_239) | -
Murein crosslinking transpeptidase 1A:(A2pm->D-ala) (periplasm) | Two linked disacharide pentapeptide murein units (uncrosslinked, middle of chain) → D-Alanine + Two disacharide linked murein units, pentapeptide crosslinked tetrapeptide (A2pm->D-ala) (middle of chain) | periplasm | - | k141_1_36 or k141_26_411 or k141_26_62 or k141_35_235 or (k141_1_36 and k141_26_62) | -
Murein D,D-carboxypeptidase (murein5px4p) (periplasm) | H2O + Two disacharide linked murein units, pentapeptide crosslinked tetrapeptide (A2pm->D-ala) (middle of chain) → D-Alanine + Two disacharide linked murein units, tetrapeptide corsslinked tetrapeptide (A2pm->D-ala) (middle of chain) | periplasm | 3.4.16.4 | k141_35_137 or k141_8_25 | -
Murein crosslinking transpeptidase 1B:(A2pm->A2pm) (periplasm) | Two linked disacharide pentapeptide murein units (uncrosslinked, middle of chain) → D-Alanyl-D-alanine + Two disacharide linked murein units, pentapeptide corsslinked tripeptide (A2pm->A2pm) (middle of chain) | periplasm | - | k141_26_411 or k141_26_62 | -
Murein D,D-carboxypeptidase (murein5p5p) (periplasm) | H2O + Two linked disacharide pentapeptide murein units (uncrosslinked, middle of chain) → D-Alanine + Two linked disacharide pentapeptide and tetrapeptide murein units (uncrosslinked, middle of chain) | periplasm | 3.4.16.4 | k141_35_137 or k141_8_25 | -
Murein D,D-carboxypeptidase (murein5p4p) (periplasm) | H2O + Two linked disacharide pentapeptide and tetrapeptide murein units (uncrosslinked, middle of chain) → D-Alanine + Two linked disacharide tetrapeptide murein units (uncrosslinked, middle of chain) | periplasm | 3.4.16.4 | k141_35_137 or k141_8_25 | -
Murein L,D-carboxypeptidase (murein4p4p) (periplasm) | H2O + Two linked disacharide tetrapeptide murein units (uncrosslinked, middle of chain) → D-Alanine + Two linked disacharide tetrapeptide and tripeptide murein units (uncrosslinked, middle of chain) | periplasm | 3.4.17.13 | - | -
Murein polymerizing transglycosylase 2 (three linked units) | Two linked disacharide pentapeptide murein units (uncrosslinked, middle of chain) [periplasm] + Undecaprenyl-diphospho-N-acetylmuramoyl-(N-acetylglucosamine)-L-ala-D-glu-meso-2,6-diaminopimeloyl-D-ala-D-ala [cytosol] → H+ [cytosol] + Three linked disacharide pentapeptide murein units (uncrosslinked, middle of chain) [periplasm] + Undecaprenyl diphosphate [cytosol] | several | - | k141_25_107 or k141_26_411 or k141_26_62 or k141_35_239 or k141_35_34 or (k141_25_107 and k141_35_239) or (k141_26_62 and k141_35_239) | -
Murein crosslinking transpeptidase 1A:(A2pm->D-ala) (periplasm) | Three linked disacharide pentapeptide murein units (uncrosslinked, middle of chain) → 2 D-Alanine + Three disacharide linked murein units (pentapeptide crosslinked tetrapeptide (A2pm->D-ala) tetrapeptide corsslinked tetrapeptide (A2pm->D-ala)) (middle of chain) | periplasm | - | k141_1_36 or k141_26_411 or k141_26_62 or k141_35_235 or (k141_1_36 and k141_26_62) | -
Murein D,D-carboxypeptidase (murein5px4px4p) (periplasm) | H2O + Three disacharide linked murein units (pentapeptide crosslinked tetrapeptide (A2pm->D-ala) tetrapeptide corsslinked tetrapeptide (A2pm->D-ala)) (middle of chain) → D-Alanine + Three disacharide linked murein units (tetrapeptide crosslinked tetrapeptide (A2pm->D-ala) & tetrapeptide corsslinked tetrapeptide (A2pm->D-ala)) (middle of chain) | periplasm | 3.4.16.4 | k141_35_137 or k141_8_25 | -

Genes: k141_42_17, k141_1_36, k141_26_411, k141_26_62, k141_35_235, k141_35_137, k141_8_25, k141_25_107, k141_35_239, k141_35_34

Subsystem: Murein Biosynthesis